One subsystem of Path2Models BMID000000140290, a genome-scale metabolic model of Zobellia galactanivorans (strain DSM 12802 / CIP 106680 / NCIMB 13871 / Dsij): 8 reactions and 8 genes.
The model assigns no subsystems; reactions are grouped by the KEGG pathway of their KEGG reaction, so a group may be only a fragment of its pathway. Arrows are two-way because the pipeline did not curate directions.

1. ATP:(R)-glycerate 3-phosphotransferase, EC 2.7.1.31
   H(+) + 3-phospho-D-glycerate + ADP <-> D-glycerate + ATP  (intracellular)
   Genes: zobellia_2229

2. D-Glyceraldehyde:NAD+ oxidoreductase, EC 1.2.1.3
   H2O + D-glyceraldehyde + NAD(+) <-> 2 H(+) + NADH(2-) + D-glycerate  (intracellular)
   Genes: zobellia_2757

3. ATP:glycerol 3-phosphotransferase, EC 2.7.1.30
   H(+) + sn-glycerol 3-phosphate(2-) + ADP <-> ATP + alditol  (intracellular)
   Genes: zobellia_1469

4. sn-glycerol-3-phosphate phosphohydrolase, EC 3.1.3.21
   H2O + sn-glycerol 3-phosphate(2-) <-> alditol + phosphate  (intracellular)
   Genes: zobellia_1469

5. Digalactosyl-diacylglycerol galactohydrolase, EC 3.2.1.22
   3-[alpha-D-galactosyl-(1->6)-beta-D-galactosyl]-1,2-diacyl-sn-glycerol + H2O <-> D-galactopyranose + 1,2-diacyl-3-beta-D-galactosyl-sn-glycerol  (intracellular)
   Genes: zobellia_1055 or zobellia_2089

6. acyl-CoA:1-acyl-sn-glycerol-3-phosphate 2-O-acyltransferase, EC 2.3.1.51
   a 1,2-diacylglycerol-3-phosphate + CoA <-> 1-acyl-sn-glycerol 3-phosphate + acyl-CoA  (intracellular)
   Genes: zobellia_1794 or zobellia_1883

7. ATP:1,2-diacylglycerol 3-phosphotransferase, EC 2.7.1.107
   H(+) + a 1,2-diacylglycerol-3-phosphate + ADP <-> ATP + 1,2-diacyl-sn-glycerol  (intracellular)
   Genes: zobellia_4613

8. 1,2-diacyl-sn-glycerol 3-phosphate phosphohydrolase, EC 3.1.3.4, 3.1.3.81
   1,2-diacyl-sn-glycerol + phosphate <-> a 1,2-diacylglycerol-3-phosphate + H2O  (intracellular)
   Genes: zobellia_4613

Subsystem: Glycerolipid metabolism